Pathway: Metabolic pathways - Calothrix sp. NIES-3974 (part 3 of 6)
KEGG pathway cals01100
Organism: Calothrix sp. NIES-3974 (Prokaryotes > Bacteria > Cyanobacteriota > Calothrix)
The steps and any description are KEGG's general ones. This genome's genes are matched to them by orthology.

[GDP-Man biosynthesis, Fru-6P => GDP-Man (module M01000, complete in this genome)]
Step 3: D-Mannose 1-phosphate <=> GDP-mannose. GTP + D-Mannose 1-phosphate <=> Diphosphate + GDP-mannose (R00885, EC 2.7.7.13). Catalysed by mannose-1-phosphate guanylyltransferase: NIES3974_28610; mannose-1-phosphate guanylyltransferase: NIES3974_41080; mannose-1-phosphate guanylyltransferase / phosphomannomutase: NIES3974_39870.

[Cysteine biosynthesis, serine => cysteine (module M00021, complete in this genome)]
Step 1: L-Serine <=> O-Acetyl-L-serine. L-Serine + Acetyl-CoA <=> O-Acetyl-L-serine + CoA (R00586, EC 2.3.1.30). Catalysed by serine O-acetyltransferase: NIES3974_12310, NIES3974_16190, NIES3974_45320.
Step 2: O-Acetyl-L-serine + Hydrogen sulfide <=> L-Cysteine. O-Acetyl-L-serine + Hydrogen sulfide <=> L-Cysteine + Acetate (R00897, EC 2.5.1.47). Catalysed by cysteine synthase: NIES3974_04060, NIES3974_09050, NIES3974_47460.

[Assimilatory nitrate reduction, nitrate => ammonia (module M00531, complete in this genome)]
Step 1: Nitrate <=> Nitrite. Nitrite + H2O + 2 Oxidized ferredoxin <=> Nitrate + 2 Reduced ferredoxin (R00791, EC 1.7.7.2). Catalysed by ferredoxin-nitrate reductase: NIES3974_30470.
Step 2: Nitrite <=> Ammonia. Ammonia + 2 H2O + 6 Oxidized ferredoxin <=> Nitrite + 6 Reduced ferredoxin + 6 H+ (R00790, EC 1.7.7.1). Catalysed by ferredoxin-nitrite reductase: nirA (NIES3974_19240), NIES3974_22060.

[CAM (Crassulacean acid metabolism), dark (module M00168, complete in this genome)]
Step 1: Phosphoenolpyruvate + CO2 <=> Oxaloacetate. Orthophosphate + Oxaloacetate <=> H2O + Phosphoenolpyruvate + CO2 (R00345, EC 4.1.1.31). Catalysed by phosphoenolpyruvate carboxylase: NIES3974_11590.
Step 2: Oxaloacetate <=> (S)-Malate. (S)-Malate + NAD+ <=> Oxaloacetate + NADH + H+ (R00342, EC 1.1.1.37). Catalysed by malate dehydrogenase: NIES3974_21280.

[Proline degradation, proline => glutamate (module M00970, complete in this genome)]
Step 1: L-Proline <=> (S)-1-Pyrroline-5-carboxylate. L-Proline + Quinone <=> (S)-1-Pyrroline-5-carboxylate + Hydroquinone (R01253, EC 1.5.5.2). Catalysed by RHH-type transcriptional regulator, proline utilization regulon repressor / proline dehydrogenase / delta 1-pyrroline-5-carboxylate dehydrogenase: NIES3974_47540.
Step 2: (S)-1-Pyrroline-5-carboxylate <=> L-Glutamate 5-semialdehyde. L-Glutamate 5-semialdehyde <=> (S)-1-Pyrroline-5-carboxylate + H2O (R03314). Non-enzymatic.
Step 3: L-Glutamate 5-semialdehyde <=> L-Glutamate. L-Glutamate 5-semialdehyde + NADP+ + H2O <=> L-Glutamate + NADPH + H+ (R13148, EC 1.2.1.88). Catalysed by RHH-type transcriptional regulator, proline utilization regulon repressor / proline dehydrogenase / delta 1-pyrroline-5-carboxylate dehydrogenase: NIES3974_47540.

[GDP-L-Fuc biosynthesis, GDP-Man => GDP-L-Fuc (module M01016, complete in this genome)]
Step 1: GDP-mannose <=> GDP-4-dehydro-6-deoxy-D-mannose. GDP-mannose <=> GDP-4-dehydro-6-deoxy-D-mannose + H2O (R00888, EC 4.2.1.47). Catalysed by GDPmannose 4,6-dehydratase: NIES3974_03530, NIES3974_36840.
Step 2: GDP-4-dehydro-6-deoxy-D-mannose <=> GDP-L-fucose. GDP-L-fucose + NADP+ <=> GDP-4-dehydro-6-deoxy-D-mannose + NADPH + H+ (R05692, EC 1.1.1.271). Catalysed by GDP-L-fucose synthase: NIES3974_03520.

[Citrate cycle (TCA cycle, Krebs cycle) (module M00009, partly present)]
Step 1: Acetyl-CoA + Oxaloacetate <=> Citrate. Reaction R00351 (NIES3974_15390), as in step 1 of module M00010.
Step 2: Citrate <=> Isocitrate. Reaction R01325 (NIES3974_13290), as in step 2 of module M00010. Then: Reaction R01900 (NIES3974_13290), as in step 2 of module M00010. Alternatively: Reaction R01324 (NIES3974_13290), as in step 2 of module M00010.
Step 3: Isocitrate <=> 2-Oxoglutarate. Reaction R01899 (NIES3974_13990), as in step 3 of module M00010. Then: Reaction R00268 (NIES3974_13990), as in step 3 of module M00010. Alternatively: Reaction R00267 (NIES3974_13990), as in step 3 of module M00010.
Step 4: 2-Oxoglutarate + Enzyme N6-(lipoyl)lysine => [Dihydrolipoyllysine-residue succinyltransferase] S-succinyldihydrolipoyllysine. Reaction R00621 then R03316 or R01700. No gene is listed for this step.
Step 5: [Dihydrolipoyllysine-residue succinyltransferase] S-succinyldihydrolipoyllysine => Succinyl-CoA + Enzyme N6-(dihydrolipoyl)lysine. Reaction R02570. No gene is listed for this step.
Step 6: Enzyme N6-(dihydrolipoyl)lysine <=> Enzyme N6-(lipoyl)lysine. Reaction R07618 (NIES3974_47060), as in step 4 of module M00307.
Step 7: Succinyl-CoA <=> Succinate. ATP + Succinate + CoA <=> ADP + Orthophosphate + Succinyl-CoA (R00405, EC 6.2.1.5). Catalysed by succinyl-CoA synthetase alpha subunit: NIES3974_21640; succinyl-CoA synthetase beta subunit: NIES3974_21630.
Step 8: Succinate <=> Fumarate. Quinone + Succinate <=> Hydroquinone + Fumarate (R02164, EC 1.3.5.1). Catalysed by succinate dehydrogenase flavoprotein subunit: NIES3974_01330; succinate dehydrogenase iron-sulfur subunit: NIES3974_11930; succinate dehydrogenase cytochrome b subunit: NIES3974_26310.
Step 9: Fumarate <=> (S)-Malate. Reaction R01082. No gene is listed for this step.
Step 10: (S)-Malate <=> Oxaloacetate. Reaction R00342 (NIES3974_21280), as in step 2 of module M00168.

[Cobalamin biosynthesis, anaerobic, uroporphyrinogen III => sirohydrochlorin => cobyrinate a,c-diamide (module M00924, partly present)]
Step 1: Uroporphyrinogen III <=> Precorrin 2. 2 S-Adenosyl-L-methionine + Uroporphyrinogen III <=> 2 S-Adenosyl-L-homocysteine + Precorrin 2 (R03194, EC 2.1.1.107). Catalysed by uroporphyrin-III C-methyltransferase: NIES3974_29960; uroporphyrinogen III methyltransferase / synthase: NIES3974_31830.
Step 2: Precorrin 2 <=> Sirohydrochlorin. Reaction R03947. No gene is listed for this step.
Step 3: Sirohydrochlorin <=> Cobalt-sirohydrochlorin. Reaction R05807. No gene is listed for this step.
Step 4: Cobalt-sirohydrochlorin <=> Cobalt-factor III. Cobalt-sirohydrochlorin + S-Adenosyl-L-methionine <=> Cobalt-factor III + S-Adenosyl-L-homocysteine (R05808, EC 2.1.1.151). Catalysed by precorrin-2/cobalt-factor-2 C20-methyltransferase: cobI (NIES3974_22080).
Step 5: Cobalt-factor III <=> Cobalt-precorrin 4. S-Adenosyl-L-methionine + Cobalt-factor III + Reduced acceptor <=> S-Adenosyl-L-homocysteine + Cobalt-precorrin 4 + Acceptor (R11580, EC 2.1.1.272). Catalysed by cobalt-precorrin 5A hydrolase / cobalt-factor III methyltransferase / precorrin-3B C17-methyltransferase: NIES3974_13140.
Step 6: Cobalt-precorrin 4 <=> Cobalt-precorrin 5A. Cobalt-precorrin 4 + S-Adenosyl-L-methionine <=> Cobalt-precorrin 5A + S-Adenosyl-L-homocysteine (R05810, EC 2.1.1.271). Catalysed by precorrin-4/cobalt-precorrin-4 C11-methyltransferase: NIES3974_03750.
Step 7: Cobalt-precorrin 5A <=> Cobalt-precorrin 5B. Cobalt-precorrin 5A + H2O <=> Cobalt-precorrin 5B + Acetaldehyde (R07772, EC 3.7.1.12). Catalysed by cobalt-precorrin 5A hydrolase / cobalt-factor III methyltransferase / precorrin-3B C17-methyltransferase: NIES3974_13140.
Step 8: Cobalt-precorrin 5B <=> Cobalt-precorrin 6. Cobalt-precorrin 5B + S-Adenosyl-L-methionine <=> Cobalt-precorrin 6 + S-Adenosyl-L-homocysteine (R07773, EC 2.1.1.195). Catalysed by cobalt-precorrin-5B (C1)-methyltransferase: NIES3974_33240.
Step 9: Cobalt-precorrin 6 <=> Cobalt-dihydro-precorrin 6. Cobalt-precorrin 6 + NADH + H+ <=> Cobalt-dihydro-precorrin 6 + NAD+ (R05812, EC 1.3.1.106). Catalysed by precorrin-6A/cobalt-precorrin-6A reductase: NIES3974_19770.
Step 10: Cobalt-dihydro-precorrin 6 <=> Cobalt-precorrin 7. Cobalt-dihydro-precorrin 6 + S-Adenosyl-L-methionine <=> Cobalt-precorrin 7 + S-Adenosyl-L-homocysteine + CO2 (R07774, EC 2.1.1.196). Catalysed by precorrin-6B C5,15-methyltransferase / cobalt-precorrin-6B C5,C15-methyltransferase: NIES3974_12260; cobalt-precorrin-6B (C15)-methyltransferase: NIES3974_27780.
Step 11: Cobalt-precorrin 7 <=> Cobalt-precorrin 8. Cobalt-precorrin 7 + S-Adenosyl-L-methionine <=> Cobalt-precorrin 8 + S-Adenosyl-L-homocysteine (R07775, EC 2.1.1.289). Catalysed by precorrin-6B C5,15-methyltransferase / cobalt-precorrin-6B C5,C15-methyltransferase: NIES3974_12260.
Step 12: Cobalt-precorrin 8 <=> Cobyrinate (R05814, EC 5.4.99.60). Catalysed by precorrin-8X/cobalt-precorrin-8 methylmutase: cobH (NIES3974_22070), NIES3974_34400.
Step 13: Cobyrinate <=> Cob(II)yrinate a,c diamide. Cobyrinate + 2 L-Glutamine + 2 ATP + 2 H2O <=> Cob(II)yrinate a,c diamide + 2 L-Glutamate + 2 ADP + 2 Orthophosphate (R05815, EC 6.3.5.11). Catalysed by cobyrinic acid a,c-diamide synthase: NIES3974_48050.

[Tetrahydrofolate biosynthesis, GTP => THF (module M00126, partly present)]
Step 1: GTP <=> Formamidopyrimidine nucleoside triphosphate. Reaction R00428 (folE, NIES3974_39210), as in step 1 of module M00988.
Step 2: Formamidopyrimidine nucleoside triphosphate <=> 2,5-Diaminopyrimidine nucleoside triphosphate. Reaction R05046 (folE, NIES3974_39210), as in step 2 of module M00988.
Step 3: 2,5-Diaminopyrimidine nucleoside triphosphate <=> 2,5-Diamino-6-(5'-triphosphoryl-3',4'-trihydroxy-2'-oxopentyl)-amino-4-oxopyrimidine. Reaction R05048 (folE, NIES3974_39210), as in step 3 of module M00988.
Step 4: 2,5-Diamino-6-(5'-triphosphoryl-3',4'-trihydroxy-2'-oxopentyl)-amino-4-oxopyrimidine <=> 7,8-Dihydroneopterin 3'-triphosphate. Reaction R04639 (folE, NIES3974_39210), as in step 4 of module M00988.
Step 5: 7,8-Dihydroneopterin 3'-triphosphate <=> Dihydroneopterin phosphate. Reaction R04638. No gene is listed for this step.
Step 6: Dihydroneopterin phosphate <=> 7,8-Dihydroneopterin. Reaction R04621. No gene is listed for this step.
* Alternative to steps 5-6: 7,8-Dihydroneopterin 3'-triphosphate <=> 7,8-Dihydroneopterin. 7,8-Dihydroneopterin 3'-triphosphate + 3 H2O <=> 7,8-Dihydroneopterin + 3 Orthophosphate (R04620, EC 3.1.3.1). Catalysed by alkaline phosphatase: NIES3974_03190.
Step 7: 7,8-Dihydroneopterin <=> 6-(Hydroxymethyl)-7,8-dihydropterin. 7,8-Dihydroneopterin <=> Glycolaldehyde + 6-(Hydroxymethyl)-7,8-dihydropterin (R03504, EC 4.1.2.25). Catalysed by 7,8-dihydroneopterin aldolase/epimerase/oxygenase: NIES3974_46070.
Step 8: 6-(Hydroxymethyl)-7,8-dihydropterin <=> 6-Hydroxymethyl-7,8-dihydropterin diphosphate. ATP + 6-(Hydroxymethyl)-7,8-dihydropterin <=> AMP + 6-Hydroxymethyl-7,8-dihydropterin diphosphate (R03503, EC 2.7.6.3). Catalysed by 2-amino-4-hydroxy-6-hydroxymethyldihydropteridine diphosphokinase: NIES3974_26200.
Step 9: From the product of step 7: 6-(Hydroxymethyl)-7,8-dihydropterin <=> Dihydropteroate. 6-(Hydroxymethyl)-7,8-dihydropterin + 4-Aminobenzoate <=> Dihydropteroate + H2O (R03066, EC 2.5.1.15). Catalysed by dihydropteroate synthase: NIES3974_37160.
Step 10: From the product of step 8: 6-Hydroxymethyl-7,8-dihydropterin diphosphate <=> Dihydropteroate. 6-Hydroxymethyl-7,8-dihydropterin diphosphate + 4-Aminobenzoate <=> Diphosphate + Dihydropteroate (R03067, EC 2.5.1.15). Catalysed by dihydropteroate synthase: NIES3974_37160.
Step 11: Dihydropteroate <=> Dihydrofolate. ATP + Dihydropteroate + L-Glutamate <=> ADP + Orthophosphate + Dihydrofolate (R02237, EC 6.3.2.12, 6.3.2.17). Catalysed by dihydrofolate synthase / folylpolyglutamate synthase: NIES3974_03380.
Step 12: Dihydrofolate <=> Tetrahydrofolate. Reaction R00936 or R00939. No gene is listed for this step.

[Histidine biosynthesis, PRPP => histidine (module M00026, partly present)]
Step 1: 5-Phospho-alpha-D-ribose 1-diphosphate <=> 1-(5-Phospho-D-ribosyl)-ATP. 1-(5-Phospho-D-ribosyl)-ATP + Diphosphate <=> ATP + 5-Phospho-alpha-D-ribose 1-diphosphate (R01071, EC 2.4.2.17). Catalysed by ATP phosphoribosyltransferase: NIES3974_12280; ATP phosphoribosyltransferase regulatory subunit: NIES3974_37470.
Step 2: 1-(5-Phospho-D-ribosyl)-ATP <=> Phosphoribosyl-AMP. 1-(5-Phospho-D-ribosyl)-ATP + H2O <=> Phosphoribosyl-AMP + Diphosphate (R04035, EC 3.6.1.31). Catalysed by phosphoribosyl-AMP cyclohydrolase / phosphoribosyl-ATP pyrophosphohydrolase: NIES3974_17380.
Step 3: Phosphoribosyl-AMP <=> 5-(5-Phospho-D-ribosylaminoformimino)-1-(5-phosphoribosyl)-imidazole-4-carboxamide. Phosphoribosyl-AMP + H2O <=> 5-(5-Phospho-D-ribosylaminoformimino)-1-(5-phosphoribosyl)-imidazole-4-carboxamide (R04037, EC 3.5.4.19). Catalysed by phosphoribosyl-AMP cyclohydrolase / phosphoribosyl-ATP pyrophosphohydrolase: NIES3974_17380.
Step 4: 5-(5-Phospho-D-ribosylaminoformimino)-1-(5-phosphoribosyl)-imidazole-4-carboxamide <=> N-(5'-Phospho-D-1'-ribulosylformimino)-5-amino-1-(5''-phospho-D-ribosyl)-4-imidazolecarboxamide (R04640, EC 5.3.1.16). Catalysed by phosphoribosylformimino-5-aminoimidazole carboxamide ribotide isomerase: hisA (NIES3974_29840).
Step 5: N-(5'-Phospho-D-1'-ribulosylformimino)-5-amino-1-(5''-phospho-D-ribosyl)-4-imidazolecarboxamide <=> D-erythro-1-(Imidazol-4-yl)glycerol 3-phosphate. N-(5'-Phospho-D-1'-ribulosylformimino)-5-amino-1-(5''-phospho-D-ribosyl)-4-imidazolecarboxamide + L-Glutamine <=> D-erythro-1-(Imidazol-4-yl)glycerol 3-phosphate + 1-(5'-Phosphoribosyl)-5-amino-4-imidazolecarboxamide + L-Glutamate (R04558, EC 4.3.2.10). Catalysed by imidazole glycerol-phosphate synthase subunit HisF: NIES3974_32840; imidazole glycerol-phosphate synthase subunit HisH: NIES3974_26760.
Step 6: D-erythro-1-(Imidazol-4-yl)glycerol 3-phosphate <=> 3-(Imidazol-4-yl)-2-oxopropyl phosphate. D-erythro-1-(Imidazol-4-yl)glycerol 3-phosphate <=> 3-(Imidazol-4-yl)-2-oxopropyl phosphate + H2O (R03457, EC 4.2.1.19). Catalysed by imidazoleglycerol-phosphate dehydratase: NIES3974_07610.
Step 7: 3-(Imidazol-4-yl)-2-oxopropyl phosphate <=> L-Histidinol phosphate. L-Histidinol phosphate + 2-Oxoglutarate <=> 3-(Imidazol-4-yl)-2-oxopropyl phosphate + L-Glutamate (R03243, EC 2.6.1.9). Catalysed by histidinol-phosphate aminotransferase: NIES3974_03100, hisC (NIES3974_06990).
Step 8: L-Histidinol phosphate <=> L-Histidinol. Reaction R03013. No gene is listed for this step.
Step 9: L-Histidinol <=> L-Histidinal. L-Histidinol + NAD+ <=> L-Histidinal + NADH + H+ (R03012, EC 1.1.1.23). Catalysed by histidinol dehydrogenase: NIES3974_19490, hisD (NIES3974_46200).
Step 10: L-Histidinal <=> L-Histidine. L-Histidinal + H2O + NAD+ <=> L-Histidine + NADH + H+ (R01163, EC 1.1.1.23). Catalysed by histidinol dehydrogenase: NIES3974_19490, hisD.

[Methionine salvage pathway (module M00034, partly present)]
Step 1: L-Methionine <=> S-Adenosyl-L-methionine. Orthophosphate + Diphosphate + S-Adenosyl-L-methionine <=> ATP + L-Methionine + H2O (R00177, EC 2.5.1.6). Catalysed by S-adenosylmethionine synthetase: NIES3974_25170, NIES3974_30040.
Step 2: S-Adenosyl-L-methionine <=> S-Adenosylmethioninamine. S-Adenosyl-L-methionine + H+ <=> S-Adenosylmethioninamine + CO2 (R00178, EC 4.1.1.50). Catalysed by S-adenosylmethionine decarboxylase: NIES3974_41700.
Step 3: S-Adenosylmethioninamine <=> 5'-Methylthioadenosine. S-Adenosylmethioninamine + Putrescine <=> 5'-Methylthioadenosine + Spermidine (R01920, EC 2.5.1.16). Catalysed by spermidine synthase: speE_1 (NIES3974_22540), speE_2 (NIES3974_47290).
Step 4: 5'-Methylthioadenosine <=> 5-Methylthio-D-ribose. Reaction R01401. No gene is listed for this step.
Step 5: 5-Methylthio-D-ribose <=> S-Methyl-5-thio-D-ribose 1-phosphate. Reaction R04143. No gene is listed for this step.
* Alternative to steps 4-5: 5'-Methylthioadenosine <=> S-Methyl-5-thio-D-ribose 1-phosphate. 5'-Methylthioadenosine + Orthophosphate <=> Adenine + S-Methyl-5-thio-D-ribose 1-phosphate (R01402, EC 2.4.2.28). Catalysed by 5'-methylthioadenosine phosphorylase: NIES3974_29860; purine-nucleoside/S-methyl-5'-thioadenosine phosphorylase / adenosine deaminase: NIES3974_29220.
Step 6: S-Methyl-5-thio-D-ribose 1-phosphate <=> S-Methyl-5-thio-D-ribulose 1-phosphate (R04420, EC 5.3.1.23). Catalysed by methylthioribose-1-phosphate isomerase: NIES3974_43690.
Step 7: S-Methyl-5-thio-D-ribulose 1-phosphate <=> 2,3-Diketo-5-methylthiopentyl-1-phosphate. S-Methyl-5-thio-D-ribulose 1-phosphate <=> 2,3-Diketo-5-methylthiopentyl-1-phosphate + H2O (R07392, EC 4.2.1.109). Catalysed by methylthioribulose-1-phosphate dehydratase: NIES3974_08100.
Step 8: 2,3-Diketo-5-methylthiopentyl-1-phosphate <=> 2-Hydroxy-3-keto-5-methylthiopentenyl-1-phosphate (R07393, EC 5.3.2.5). Catalysed by 2,3-diketo-5-methylthiopentyl-1-phosphate enolase: NIES3974_38130.
Step 9: 2-Hydroxy-3-keto-5-methylthiopentenyl-1-phosphate <=> 1,2-Dihydroxy-5-(methylthio)pent-1-en-3-one. 2-Hydroxy-3-keto-5-methylthiopentenyl-1-phosphate + H2O <=> 1,2-Dihydroxy-5-(methylthio)pent-1-en-3-one + Orthophosphate (R07394, EC 3.1.3.87). Catalysed by 2-hydroxy-3-keto-5-methylthiopentenyl-1-phosphate phosphatase: NIES3974_08090.
Step 10: 1,2-Dihydroxy-5-(methylthio)pent-1-en-3-one <=> 4-Methylthio-2-oxobutanoic acid. 1,2-Dihydroxy-5-(methylthio)pent-1-en-3-one + Oxygen <=> 4-Methylthio-2-oxobutanoic acid + Formate (R07364, EC 1.13.11.54). Catalysed by 1,2-dihydroxy-3-keto-5-methylthiopentene dioxygenase: NIES3974_08080.
Step 11: 4-Methylthio-2-oxobutanoic acid => L-Methionine. Reaction R07396 or R12507. No gene is listed for this step.

[Photorespiration (module M00532, partly present)]
Step 1: D-Ribulose 1,5-bisphosphate <=> 2-Phosphoglycolate + 3-Phospho-D-glycerate. D-Ribulose 1,5-bisphosphate + Oxygen <=> 3-Phospho-D-glycerate + 2-Phosphoglycolate (R03140, EC 4.1.1.39). Catalysed by ribulose-bisphosphate carboxylase large chain: NIES3974_14890; ribulose-bisphosphate carboxylase small chain: NIES3974_14910.
Step 2: 2-Phosphoglycolate <=> Glycolate. 2-Phosphoglycolate + H2O <=> Glycolate + Orthophosphate (R01334, EC 3.1.3.18). Catalysed by phosphoglycolate phosphatase: NIES3974_08910, NIES3974_22320.
Step 3: Glycolate + Oxygen <=> Glyoxylate + Hydrogen peroxide (R00475, EC 1.1.3.15). Catalysed by glycolate dehydrogenase FAD-linked subunit: NIES3974_07600; glycolate dehydrogenase FAD-binding subunit: NIES3974_21820; glycolate dehydrogenase iron-sulfur subunit: NIES3974_09010.
Step 4: Hydrogen peroxide => Oxygen. Reaction R00009. No gene is listed for this step.
Step 5: From the product of step 3: Glyoxylate + L-Glutamate <=> 2-Oxoglutarate + Glycine. Glycine + 2-Oxoglutarate <=> Glyoxylate + L-Glutamate (R00372, EC 2.6.1.44). Catalysed by alanine-glyoxylate transaminase / serine-glyoxylate transaminase / serine-pyruvate transaminase: NIES3974_44000.
* Alternative to step 5: Glyoxylate <=> Glycine. L-Alanine + Glyoxylate <=> Pyruvate + Glycine (R00369, EC 2.6.1.44). Catalysed by alanine-glyoxylate transaminase / serine-glyoxylate transaminase / serine-pyruvate transaminase: NIES3974_44000.
Step 6: Glycine <=> L-Serine. 5,10-Methylenetetrahydrofolate + Glycine + H2O <=> Tetrahydrofolate + L-Serine (R00945, EC 2.1.2.1). Catalysed by glycine hydroxymethyltransferase: NIES3974_14610.
Step 7: L-Serine + Glyoxylate <=> Hydroxypyruvate + Glycine (R00588, EC 2.6.1.45). Catalysed by alanine-glyoxylate transaminase / serine-glyoxylate transaminase / serine-pyruvate transaminase: NIES3974_44000.
Step 8: Hydroxypyruvate <=> D-Glycerate. Reaction R01388 or R01392. No gene is listed for this step.
Step 9: D-Glycerate <=> 3-Phospho-D-glycerate. ATP + D-Glycerate <=> ADP + 3-Phospho-D-glycerate (R01514, EC 2.7.1.31). Catalysed by D-glycerate 3-kinase: NIES3974_14770.
Step 10: From the product of step 7: Glycine <=> Ammonia. Reaction R01221 (NIES3974_40940, NIES3974_47060, NIES3974_46460, NIES3974_46450), as in step 4 of module M00621.

[Cobalamin biosynthesis, aerobic, uroporphyrinogen III => precorrin 2 => cobyrinate a,c-diamide (module M00925, partly present)]
Step 1: Uroporphyrinogen III <=> Precorrin 2. Reaction R03194 (NIES3974_29960, NIES3974_31830), as in step 1 of module M00924.
Step 2: Precorrin 2 <=> Precorrin 3A. S-Adenosyl-L-methionine + Precorrin 2 <=> S-Adenosyl-L-homocysteine + Precorrin 3A + H+ (R03948, EC 2.1.1.130). Catalysed by precorrin-2/cobalt-factor-2 C20-methyltransferase: cobI.
Step 3: Precorrin 3A <=> Precorrin 3B. Reaction R05217. No gene is listed for this step.
Step 4: Precorrin 3B <=> Precorrin 4. S-Adenosyl-L-methionine + Precorrin 3B <=> S-Adenosyl-L-homocysteine + Precorrin 4 (R05180, EC 2.1.1.131). Catalysed by cobalt-precorrin 5A hydrolase / cobalt-factor III methyltransferase / precorrin-3B C17-methyltransferase: NIES3974_13140.
Step 5: Precorrin 4 <=> Precorrin 5. S-Adenosyl-L-methionine + Precorrin 4 <=> S-Adenosyl-L-homocysteine + Precorrin 5 (R05181, EC 2.1.1.133). Catalysed by precorrin-4/cobalt-precorrin-4 C11-methyltransferase: NIES3974_03750.
Step 6: Precorrin 5 <=> Precorrin 6X. Reaction R05219. No gene is listed for this step.
Step 7: Precorrin 6X <=> Precorrin 6Y. Precorrin 6Y + NADP+ <=> Precorrin 6X + NADPH + H+ (R05150, EC 1.3.1.54). Catalysed by precorrin-6A/cobalt-precorrin-6A reductase: NIES3974_19770.
Step 8: Precorrin 6Y <=> Precorrin 8X. 2 S-Adenosyl-L-methionine + Precorrin 6Y <=> 2 S-Adenosyl-L-homocysteine + Precorrin 8X + CO2 (R05149, EC 2.1.1.132). Catalysed by precorrin-6B C5,15-methyltransferase / cobalt-precorrin-6B C5,C15-methyltransferase: NIES3974_12260.
Step 9: Precorrin 8X <=> Hydrogenobyrinate (R05177, EC 5.4.99.61). Catalysed by precorrin-8X/cobalt-precorrin-8 methylmutase: cobH, NIES3974_34400.
Step 10: Hydrogenobyrinate <=> Hydrogenobyrinate a,c diamide. Hydrogenobyrinate + 2 L-Glutamine + 2 ATP + 2 H2O <=> Hydrogenobyrinate a,c diamide + 2 Orthophosphate + 2 L-Glutamate + 2 ADP (R05224, EC 6.3.5.9). Catalysed by cobyrinic acid a,c-diamide synthase: NIES3974_48050.
Step 11: Hydrogenobyrinate a,c diamide <=> Cob(II)yrinate a,c diamide. Hydrogenobyrinate a,c diamide + Cobalt ion + ATP + H2O <=> Cob(II)yrinate a,c diamide + Orthophosphate + ADP + H+ (R05227, EC 6.6.1.2). Catalysed by cobaltochelatase CobN: cobN (NIES3974_26040).

[Riboflavin biosynthesis, plants and bacteria, GTP => riboflavin/FMN/FAD (module M00125, partly present)]
Step 1: GTP <=> 2,5-Diamino-6-(5-phospho-D-ribosylamino)pyrimidin-4(3H)-one. GTP + 4 H2O <=> Formate + 2,5-Diamino-6-(5-phospho-D-ribosylamino)pyrimidin-4(3H)-one + 2 Orthophosphate (R00425, EC 3.5.4.25). Catalysed by 3,4-dihydroxy 2-butanone 4-phosphate synthase / GTP cyclohydrolase II: NIES3974_35610.
Step 2: 2,5-Diamino-6-(5-phospho-D-ribosylamino)pyrimidin-4(3H)-one <=> 5-Amino-6-(5'-phosphoribosylamino)uracil. 2,5-Diamino-6-(5-phospho-D-ribosylamino)pyrimidin-4(3H)-one + H2O <=> 5-Amino-6-(5'-phosphoribosylamino)uracil + Ammonia (R03459, EC 3.5.4.26). Catalysed by diaminohydroxyphosphoribosylaminopyrimidine deaminase / 5-amino-6-(5-phosphoribosylamino)uracil reductase: ribD (NIES3974_03990).
Step 3: 5-Amino-6-(5'-phosphoribosylamino)uracil <=> 5-Amino-6-(5'-phospho-D-ribitylamino)uracil. 5-Amino-6-(5'-phospho-D-ribitylamino)uracil + NADP+ <=> 5-Amino-6-(5'-phosphoribosylamino)uracil + NADPH + H+ (R03458, EC 1.1.1.193). Catalysed by diaminohydroxyphosphoribosylaminopyrimidine deaminase / 5-amino-6-(5-phosphoribosylamino)uracil reductase: ribD.
Step 4: 5-Amino-6-(5'-phospho-D-ribitylamino)uracil <=> 5-Amino-6-(1-D-ribitylamino)uracil. Reaction R07280. No gene is listed for this step.
Step 5: New starting compound: D-Ribulose 5-phosphate <=> L-3,4-Dihydroxybutan-2-one 4-phosphate. D-Ribulose 5-phosphate <=> L-3,4-Dihydroxybutan-2-one 4-phosphate + Formate (R07281, EC 4.1.99.12). Catalysed by 3,4-dihydroxy 2-butanone 4-phosphate synthase / GTP cyclohydrolase II: NIES3974_35610.
Step 6: 5-Amino-6-(1-D-ribitylamino)uracil + L-3,4-Dihydroxybutan-2-one 4-phosphate <=> 6,7-Dimethyl-8-(D-ribityl)lumazine. 5-Amino-6-(1-D-ribitylamino)uracil + L-3,4-Dihydroxybutan-2-one 4-phosphate <=> 6,7-Dimethyl-8-(D-ribityl)lumazine + 2 H2O + Orthophosphate (R04457, EC 2.5.1.78). Catalysed by 6,7-dimethyl-8-ribityllumazine synthase: NIES3974_00500.
Step 7: 6,7-Dimethyl-8-(D-ribityl)lumazine <=> Riboflavin. 2 6,7-Dimethyl-8-(D-ribityl)lumazine <=> Riboflavin + 5-Amino-6-(1-D-ribitylamino)uracil (R00066, EC 2.5.1.9). Catalysed by riboflavin synthase: NIES3974_03810.
Step 8: Riboflavin <=> FMN. ATP + Riboflavin <=> ADP + FMN (R00549, EC 2.7.1.26). Catalysed by riboflavin kinase / FMN adenylyltransferase: NIES3974_29560.
Step 9: FMN <=> FAD. ATP + FMN <=> Diphosphate + FAD (R00161, EC 2.7.7.2). Catalysed by riboflavin kinase / FMN adenylyltransferase: NIES3974_29560.

[Cobalamin biosynthesis, cobyrinate a,c-diamide => cobalamin (module M00122, partly present)]
Step 1: Cob(II)yrinate a,c diamide <=> Adenosyl cobyrinate a,c diamide. 2 ATP + 2 Cob(II)yrinate a,c diamide + [Reduced NADPH---hemoprotein reductase] <=> 2 Triphosphate + 2 Adenosyl cobyrinate a,c diamide + [Oxidized NADPH---hemoprotein reductase] (R12184, EC 2.5.1.17). Catalysed by cob(I)alamin adenosyltransferase: NIES3974_16340; cob(I)alamin adenosyltransferase: NIES3974_18700, NIES3974_43220.
Step 2: Adenosyl cobyrinate a,c diamide <=> Adenosyl cobyrinate hexaamide. Adenosyl cobyrinate a,c diamide + 4 L-Glutamine + 4 ATP + 4 H2O <=> Adenosyl cobyrinate hexaamide + 4 L-Glutamate + 4 Orthophosphate + 4 ADP (R05225, EC 6.3.5.10). Catalysed by adenosylcobyric acid synthase: NIES3974_38530.
Step 3: Adenosyl cobyrinate hexaamide <=> Adenosyl cobinamide. ATP + Adenosyl cobyrinate hexaamide + (R)-1-Aminopropan-2-ol <=> ADP + Orthophosphate + Adenosyl cobinamide (R07302, EC 6.3.1.10). Catalysed by adenosylcobinamide-phosphate synthase: NIES3974_03590.
Step 4: Adenosyl cobinamide <=> Adenosyl cobinamide phosphate. Adenosyl cobinamide + ATP <=> Adenosyl cobinamide phosphate + ADP (R05221, EC 2.7.1.156). Catalysed by adenosylcobinamide kinase / adenosylcobinamide-phosphate guanylyltransferase: cobU (NIES3974_41290). Alternatively: Adenosyl cobinamide + GTP <=> Adenosyl cobinamide phosphate + GDP (R06558, EC 2.7.1.156). Catalysed by adenosylcobinamide kinase / adenosylcobinamide-phosphate guanylyltransferase: cobU.
* Alternative to steps 3-4: Adenosyl cobyrinate hexaamide <=> Adenosyl cobinamide phosphate. Adenosyl cobyrinate hexaamide + D-1-Aminopropan-2-ol O-phosphate + ATP <=> Adenosyl cobinamide phosphate + ADP + Orthophosphate (R06529, EC 6.3.1.10). Catalysed by adenosylcobinamide-phosphate synthase: NIES3974_03590.
Step 5: Adenosyl cobinamide phosphate <=> Adenosine-GDP-cobinamide. Adenosyl cobinamide phosphate + GTP <=> Adenosine-GDP-cobinamide + Diphosphate (R05222, EC 2.7.7.62). Catalysed by adenosylcobinamide kinase / adenosylcobinamide-phosphate guanylyltransferase: cobU.
Step 6: New starting compound: Dimethylbenzimidazole <=> N1-(5-Phospho-alpha-D-ribosyl)-5,6-dimethylbenzimidazole. Reaction R04148. No gene is listed for this step.
Step 7: N1-(5-Phospho-alpha-D-ribosyl)-5,6-dimethylbenzimidazole <=> alpha-Ribazole. Reaction R04594. No gene is listed for this step.
Step 8: Adenosine-GDP-cobinamide + alpha-Ribazole <=> Cobamide coenzyme. Cobamide coenzyme + GMP <=> Adenosine-GDP-cobinamide + alpha-Ribazole (R05223, EC 2.7.8.26). Catalysed by adenosylcobinamide-GDP ribazoletransferase: cobS (NIES3974_38560).

[Pimeloyl-ACP biosynthesis, BioC-BioH pathway, malonyl-ACP => pimeloyl-ACP (module M00572, partly present)]
Step 1: Malonyl-[acyl-carrier protein] <=> Malonyl-[acp] methyl ester. Reaction R09543. No gene is listed for this step.
Step 2: Malonyl-[acp] methyl ester <=> 3-Ketoglutaryl-[acp] methyl ester. Malonyl-[acp] methyl ester + Malonyl-[acyl-carrier protein] <=> 3-Ketoglutaryl-[acp] methyl ester + CO2 + Acyl-carrier protein (R10115, EC 2.3.1.179). Catalysed by 3-oxoacyl-[acyl-carrier-protein] synthase II: NIES3974_11710, NIES3974_26290.
Step 3: 3-Ketoglutaryl-[acp] methyl ester <=> 3-Hydroxyglutaryl-[acp] methyl ester. 3-Ketoglutaryl-[acp] methyl ester + NADPH + H+ <=> 3-Hydroxyglutaryl-[acp] methyl ester + NADP+ (R10116, EC 1.1.1.100). Catalysed by 3-oxoacyl-[acyl-carrier protein] reductase: fabG.
Step 4: 3-Hydroxyglutaryl-[acp] methyl ester <=> Enoylglutaryl-[acp] methyl ester. 3-Hydroxyglutaryl-[acp] methyl ester <=> Enoylglutaryl-[acp] methyl ester + H2O (R10117, EC 4.2.1.59). Catalysed by 3-hydroxyacyl-[acyl-carrier-protein] dehydratase: fabZ.
Step 5: Enoylglutaryl-[acp] methyl ester <=> Glutaryl-[acp] methyl ester. Enoylglutaryl-[acp] methyl ester + NADPH + H+ <=> Glutaryl-[acp] methyl ester + NADP+ (R10118, EC 1.3.1.10). Catalysed by enoyl-[acyl-carrier protein] reductase I: NIES3974_07620.
Step 6: Glutaryl-[acp] methyl ester <=> 3-Ketopimeloyl-[acp] methyl ester. Glutaryl-[acp] methyl ester + Malonyl-[acyl-carrier protein] <=> 3-Ketopimeloyl-[acp] methyl ester + CO2 + Acyl-carrier protein (R10119, EC 2.3.1.179). Catalysed by 3-oxoacyl-[acyl-carrier-protein] synthase II: NIES3974_11710, NIES3974_26290.
Step 7: 3-Ketopimeloyl-[acp] methyl ester <=> 3-Hydroxypimeloyl-[acp] methyl ester. 3-Ketopimeloyl-[acp] methyl ester + NADPH + H+ <=> 3-Hydroxypimeloyl-[acp] methyl ester + NADP+ (R10120, EC 1.1.1.100). Catalysed by 3-oxoacyl-[acyl-carrier protein] reductase: fabG.
Step 8: 3-Hydroxypimeloyl-[acp] methyl ester <=> Enoylpimeloyl-[acp] methyl ester. 3-Hydroxypimeloyl-[acp] methyl ester <=> Enoylpimeloyl-[acp] methyl ester + H2O (R10121, EC 4.2.1.59). Catalysed by 3-hydroxyacyl-[acyl-carrier-protein] dehydratase: fabZ.
Step 9: Enoylpimeloyl-[acp] methyl ester <=> Pimeloyl-[acyl-carrier protein] methyl ester. Enoylpimeloyl-[acp] methyl ester + NADPH + H+ <=> Pimeloyl-[acyl-carrier protein] methyl ester + NADP+ (R10122, EC 1.3.1.10). Catalysed by enoyl-[acyl-carrier protein] reductase I: NIES3974_07620.
Step 10: Pimeloyl-[acyl-carrier protein] methyl ester <=> Pimeloyl-[acyl-carrier protein]. Reaction R09725. No gene is listed for this step.

[De novo pyrimidine biosynthesis, glutamine (+ PRPP) => UMP (module M00051, partly present)]
Step 1: L-Glutamine <=> Carbamoyl phosphate. Reaction R00575 (carB, NIES3974_31050), as in step 2 of module M00978.
Step 2: Carbamoyl phosphate <=> N-Carbamoyl-L-aspartate. Carbamoyl phosphate + L-Aspartate <=> Orthophosphate + N-Carbamoyl-L-aspartate (R01397, EC 2.1.3.2). Catalysed by aspartate carbamoyltransferase catalytic subunit: pyrB (NIES3974_28130).
Step 3: N-Carbamoyl-L-aspartate <=> (S)-Dihydroorotate. (S)-Dihydroorotate + H2O <=> N-Carbamoyl-L-aspartate (R01993, EC 3.5.2.3). Catalysed by dihydroorotase: NIES3974_10440, NIES3974_12020.
Step 4: (S)-Dihydroorotate <=> Orotate. (S)-Dihydroorotate + Fumarate <=> Orotate + Succinate (R01867, EC 1.3.98.1). Catalysed by dihydroorotate dehydrogenase (fumarate): NIES3974_44980. Alternatively: (S)-Dihydroorotate + Quinone <=> Orotate + Hydroquinone (R01868, EC 1.3.5.2). Catalysed by dihydroorotate dehydrogenase: NIES3974_29780.
Step 5: Orotate + 5-Phospho-alpha-D-ribose 1-diphosphate <=> Orotidine 5'-phosphate. Orotidine 5'-phosphate + Diphosphate <=> Orotate + 5-Phospho-alpha-D-ribose 1-diphosphate (R01870, EC 2.4.2.10). Catalysed by orotate phosphoribosyltransferase: pyrE (NIES3974_47260).
Step 6: Orotidine 5'-phosphate <=> UMP. Orotidine 5'-phosphate <=> UMP + CO2 (R00965, EC 4.1.1.23). Catalysed by orotidine-5'-phosphate decarboxylase: NIES3974_17300.

[Methionine biosynthesis, aspartate => homoserine => methionine (module M00017, partly present)]
Step 1: L-Aspartate <=> 4-Phospho-L-aspartate. Reaction R00480 (NIES3974_26120), as in step 1 of module M00527.
Step 2: 4-Phospho-L-aspartate <=> L-Aspartate 4-semialdehyde. Reaction R02291 (NIES3974_48580), as in step 2 of module M00527.
Step 3: L-Aspartate 4-semialdehyde <=> L-Homoserine. Reaction R01773 (NIES3974_02610), as in step 3 of module M00018. Alternatively: Reaction R01775 (NIES3974_02610), as in step 3 of module M00018.
Step 4: L-Homoserine <=> O-Succinyl-L-homoserine. Succinyl-CoA + L-Homoserine <=> CoA + O-Succinyl-L-homoserine (R01777, EC 2.3.1.46). Catalysed by homoserine O-acetyltransferase/O-succinyltransferase: NIES3974_14970.
Step 5: O-Succinyl-L-homoserine <=> L-Cystathionine. Reaction R03260. No gene is listed for this step.
Step 6: From the product of step 3: L-Homoserine <=> O-Phospho-L-homoserine. Reaction R01771 (NIES3974_11280), as in step 4 of module M00018.
Step 7: O-Phospho-L-homoserine <=> L-Cystathionine. Reaction R13363. No gene is listed for this step.
Step 8: L-Cystathionine <=> L-Homocysteine. Reaction R01286. No gene is listed for this step.
Step 9: L-Homocysteine <=> L-Methionine. 5-Methyltetrahydrofolate + L-Homocysteine <=> Tetrahydrofolate + L-Methionine (R00946, EC 2.1.1.13). Catalysed by 5-methyltetrahydrofolate--homocysteine methyltransferase: NIES3974_41470.

[Shikimate pathway, phosphoenolpyruvate + erythrose-4P => chorismate (module M00022, partly present)]
Step 1: Phosphoenolpyruvate + D-Erythrose 4-phosphate <=> 2-Dehydro-3-deoxy-D-arabino-heptonate 7-phosphate. Phosphoenolpyruvate + D-Erythrose 4-phosphate + H2O <=> 2-Dehydro-3-deoxy-D-arabino-heptonate 7-phosphate + Orthophosphate (R01826, EC 2.5.1.54). Catalysed by 3-deoxy-7-phosphoheptulonate synthase: NIES3974_05790, NIES3974_11780.
Step 2: 2-Dehydro-3-deoxy-D-arabino-heptonate 7-phosphate <=> 3-Dehydroquinate. 2-Dehydro-3-deoxy-D-arabino-heptonate 7-phosphate <=> 3-Dehydroquinate + Orthophosphate (R03083, EC 4.2.3.4). Catalysed by 3-dehydroquinate synthase: NIES3974_30410.
Step 3: 3-Dehydroquinate <=> 3-Dehydroshikimate. 3-Dehydroquinate <=> 3-Dehydroshikimate + H2O (R03084, EC 4.2.1.10). Catalysed by 3-dehydroquinate dehydratase II: NIES3974_14550.
Step 4: 3-Dehydroshikimate <=> Shikimate. Reaction R02413. No gene is listed for this step.
Step 5: Shikimate <=> Shikimate 3-phosphate. ATP + Shikimate <=> ADP + Shikimate 3-phosphate (R02412, EC 2.7.1.71). Catalysed by shikimate kinase: NIES3974_31610.
Step 6: Shikimate 3-phosphate <=> 5-O-(1-Carboxyvinyl)-3-phosphoshikimate. Phosphoenolpyruvate + Shikimate 3-phosphate <=> Orthophosphate + 5-O-(1-Carboxyvinyl)-3-phosphoshikimate (R03460, EC 2.5.1.19). Catalysed by 3-phosphoshikimate 1-carboxyvinyltransferase: NIES3974_12130.
Step 7: 5-O-(1-Carboxyvinyl)-3-phosphoshikimate <=> Chorismate. 5-O-(1-Carboxyvinyl)-3-phosphoshikimate <=> Chorismate + Orthophosphate (R01714, EC 4.2.3.5). Catalysed by chorismate synthase: NIES3974_20020.

[Thiamine biosynthesis, prokaryotes, AIR (+ DXP/tyrosine) => TMP/TPP (module M00127, partly present)]
Step 1: Sulfur-carrier protein <=> Adenylyl-[sulfur-carrier protein]. Reaction R07459. No gene is listed for this step.
Step 2: Adenylyl-[sulfur-carrier protein] <=> Thiocarboxy-[sulfur-carrier protein]. Reaction R07461. No gene is listed for this step.
Step 3: New starting compound: L-Tyrosine <=> Iminoglycine. Reaction R10246. No gene is listed for this step.
Step 4: 1-Deoxy-D-xylulose 5-phosphate + Iminoglycine + Thiocarboxy-[sulfur-carrier protein] <=> 2-[(2R,5Z)-2-Carboxy-4-methylthiazol-5(2H)-ylidene]ethyl phosphate. 1-Deoxy-D-xylulose 5-phosphate + Iminoglycine + Thiocarboxy-[sulfur-carrier protein] <=> 2-[(2R,5Z)-2-Carboxy-4-methylthiazol-5(2H)-ylidene]ethyl phosphate + Sulfur-carrier protein + 2 H2O (R10247, EC 2.8.1.10). Catalysed by thiazole synthase: thiG (NIES3974_21220).
Step 5: 2-[(2R,5Z)-2-Carboxy-4-methylthiazol-5(2H)-ylidene]ethyl phosphate <=> 2-(2-Carboxy-4-methylthiazol-5-yl)ethyl phosphate. Reaction R09977. No gene is listed for this step.
